AGORA2 Bacillus cereus 03BB108: Squalene and cholesterol synthesis
Organism: Bacillus cereus 03BB108
5 reactions and 11 genes.

reaction | equation | compartment | EC | gene rule | PMID
Diphosphomevalonate Decarboxylase, Cytosol | (R)-5-Diphosphomevalonate + ATP -> ADP + CO2 + Isopentenyl diphosphate + phosphate | cytosol | - | WP_000252614.1 | -
Isopentenyl-Diphosphate D-Isomerase | Isopentenyl diphosphate <-> Dimethylallyl diphosphate | cytosol | 5.3.3.2 | AK40_RS04655 | -
(2E,6E)-farnesyl-diphosphate diphosphate-lyase(alpha-farnesene-forming) | Farnesyl diphosphate <-> alpha-Farnesene + Diphosphate | cytosol | - | AK40_RS04740 or AK40_RS11540 or WP_001269368.1 or WP_001269398.1 | -
Hydroxymethylglutaryl CoA reductase (ir) | 2 H+ + Hydroxymethylglutaryl-CoA + 2 NADH -> CoA + (R)-mevalonate + 2 NAD+ | cytosol | 1.1.1.88 | AK40_RS02505 or AK40_RS13100 or AK40_RS31375 | -
Mevalonate Kinase (ATP) Cytosol | ATP + (R)-mevalonate -> (R)-5-phosphonatomevalonate(3-) + ADP + H+ | cytosol | - | WP_001995331.1 or AK40_RS28575 | -